Reactions with no subsystem in an organism that the file does not name (part 7 of 7)
Subsystem of Published model iSS884, a genome-scale metabolic model of an organism that the file does not name. It holds 1087 reactions and 809 genes.

933. (S)-2-methylbutanoyl-CoA:acceptor 2,3-oxidoreductase (r236)
   (S)-2-Methylbutanoyl-CoA_C26H44N7O17P3S + NAD+_C21H28N7O14P2 => 2-Methylbut-2-enoyl-CoA_C26H42N7O17P3S + H+_H + NADH_C21H29N7O14P2  (mitochondria)
   Genes: PICST_33103

934. (2S,3S)-3-Hydroxy-2-methylbutanoyl-CoA hydro-liase (r902)
   2-Methylbut-2-enoyl-CoA_C26H42N7O17P3S + H2O_H2O => (2S,3S)-3-Hydroxy-2-methylbutanoyl-CoA_C26H44N7O18P3S  (mitochondria)
   Genes: PICST_30193 and PICST_32846

935. Coq7 (r126)
   2-Hexaprenyl-3-methyl-6-methoxy-1,4-benzoquinone_C38H56O3 + H+_H + Oxygen_O2 + NADPH_C21H30N7O17P3 => 2-Hexaprenyl-3-methyl-5-hydroxy-6-methoxy-1,4-benzoquinone_C38H56O4 + H2O_H2O + NADP+_C21H29N7O17P3  (mitochondria)
   Genes: PICST_73817 or PICST_32861

936. S-adenosyl-L-methionine:2-hexaprenyl-3-methyl-5-hydroxy-6-methoxy- (r299)
   S-Adenosyl-L-methionine_C15H22N6O5S + 2-Hexaprenyl-3-methyl-5-hydroxy-6-methoxy-1,4-benzoquinone_C38H56O4 => S-Adenosyl-L-homocysteine_C14H20N6O5S + Ubiquinone  (mitochondria)
   Genes: PICST_31991

937. S-Adenosyl-L-methionine:tRNA guanine N2-methyltransferase (r304)
   S-Adenosyl-L-methionine_C15H22N6O5S + tRNA guanine <=> S-Adenosyl-L-homocysteine_C14H20N6O5S + tRNA containing N2-methylguanine  (mitochondria)
   Genes: PICST_65944

938. S-Adenosyl-L-methionine:tRNA guanine N2-methyltransferase (r305)
   tRNA(Ala) + S-Adenosyl-L-methionine_C15H22N6O5S <=> S-Adenosyl-L-homocysteine_C14H20N6O5S + tRNA containing N2-methylguanine  (mitochondria)
   Genes: PICST_65944

939. L-Glutamate 5-semialdehyde:NAD+ oxidoreductase (r260)
   L-Glutamate 5-semialdehyde_C5H9NO3 + NAD+_C21H28N7O14P2 + H2O_H2O <=> H+_H + NADH_C21H29N7O14P2 + L-Glutamate_C5H9NO4  (mitochondria)
   Genes: PICST_55391

940. N-Acetyl-L-glutamate-5-semialdehyde:NADP+ 5-oxidoreductase (r171)
   H+_H + N-Acetyl-L-glutamate 5-phosphate_C7H12NO8P + NADPH_C21H30N7O17P3 => Orthophosphate_H3PO4 + N-Acetyl-L-glutamate 5-semialdehyde_C7H11NO4 + NADP+_C21H29N7O17P3  (mitochondria)
   Genes: PICST_55623

941. N2-Acetyl-L-ornithine:2-oxoglutarate aminotransferase (r525)
   L-Glutamate_C5H9NO4 + N-Acetyl-L-glutamate 5-semialdehyde_C7H11NO4 => 2-Oxoglutarate_C5H6O5 + N-Acetylornithine_C7H14N2O3  (mitochondria)
   Genes: PICST_52948

942. acetyl-CoA:2-oxoglutarate C-acetyltransferase (r429)
   Acetyl-CoA_C23H38N7O17P3S + H2O_H2O + 2-Oxoglutarate_C5H6O5 => CoA_C21H36N7O16P3S + Homocitrate_C7H10O7  (mitochondria)
   Genes: PICST_28701 and PICST_89386

943. acetyl-CoA:enzyme N6-(dihydrolipoyl)lysine S-acetyltransferase (r342)
   [Dihydrolipoyllysine-residue acetyltransferase] S-acetyldihydrolipoyllysine_C10H18NO2S2R + CoA_C21H36N7O16P3S => Acetyl-CoA_C23H38N7O17P3S + Enzyme N6-(dihydrolipoyl)lysine_C8H16NOS2R  (mitochondria)
   Genes: PICST_82614

944. Acetyl-CoA:L-glutamate N-acetyltransferase (r341)
   Acetyl-CoA_C23H38N7O17P3S + L-Glutamate_C5H9NO4 => CoA_C21H36N7O16P3S + N-Acetyl-L-glutamate_C7H11NO5  (mitochondria)
   Genes: PICST_51037 or PICST_60752

945. 3-methylbutanoyl-CoA:enzyme N6-(dihydrolipoyl)lysine S-(3-methylbutanoyl)transferase (r359)
   [Dihydrolipoyllysine-residue (2-methylpropanoyl)transferase] S-(3-methylbutanoyl)dihydrolipoyllysine_C13H24NO2S2R + CoA_C21H36N7O16P3S => 3-Methylbutanoyl-CoA_C26H44N7O17P3S + Enzyme N6-(dihydrolipoyl)lysine_C8H16NOS2R  (mitochondria)

946. 3-Methylbutanoyl-CoA:(acceptor) 2,3-oxidoreductase (r237)
   3-Methylbutanoyl-CoA_C26H44N7O17P3S + NAD+_C21H28N7O14P2 => 3-Methylcrotonyl-CoA_C26H42N7O17P3S + H+_H + NADH_C21H29N7O14P2  (mitochondria)
   Genes: PICST_33103

947. Butyryl-[acyl-carrier protein]:malonyl-CoA (r208)
   Butyryl-[acp]_C4H7OSR + NADP+_C21H29N7O17P3 <=> But-2-enoyl-[acyl-carrier protein]_C4H5OSR + H+_H + NADPH_C21H30N7O17P3  (mitochondria)
   Genes: PICST_39084 or PICST_34892 or PICST_53084

948. Dodecanoyl-[acyl-carrier protein]:malonyl-CoA (r209)
   Dodecanoyl-[acyl-carrier protein]_C12H23OSR + NADP+_C21H29N7O17P3 <=> trans-Dodec-2-enoyl-[acp]_C12H21OSR + H+_H + NADPH_C21H30N7O17P3  (mitochondria)
   Genes: PICST_39084 or PICST_34892 or PICST_53084

949. Hexanoyl-[acyl-carrier protein]:malonyl-CoA (r210)
   Hexanoyl-[acp]_C6H11OSR + NADP+_C21H29N7O17P3 <=> trans-Hex-2-enoyl-[acp]_C6H9OSR + H+_H + NADPH_C21H30N7O17P3  (mitochondria)
   Genes: PICST_39084 or PICST_34892 or PICST_53084

950. Octanoyl-[acyl-carrier protein]:malonyl-CoA (r211)
   Octanoyl-[acp]_C8H15OSR + NADP+_C21H29N7O17P3 <=> trans-Oct-2-enoyl-[acp]_C8H13OSR + H+_H + NADPH_C21H30N7O17P3  (mitochondria)
   Genes: PICST_39084 or PICST_34892 or PICST_53084

951. Decanoyl-[acyl-carrier protein]:malonyl-CoA (r212)
   Decanoyl-[acp]_C10H19OSR + NADP+_C21H29N7O17P3 <=> trans-Dec-2-enoyl-[acp]_C10H17OSR + H+_H + NADPH_C21H30N7O17P3  (mitochondria)
   Genes: PICST_39084 or PICST_34892 or PICST_53084

952. Tetradecanoyl-[acyl-carrier protein]:malonyl-CoA (r213)
   Tetradecanoyl-[acp]_C14H27OSR + NADP+_C21H29N7O17P3 <=> trans-Tetradec-2-enoyl-[acp]_C14H25OSR + H+_H + NADPH_C21H30N7O17P3  (mitochondria)
   Genes: PICST_39084 or PICST_34892 or PICST_53084

953. Hexadecanoyl-[acyl-carrier protein]:malonyl-CoA (r214)
   Hexadecanoyl-[acp]_C16H31OSR + NADP+_C21H29N7O17P3 <=> trans-Hexadec-2-enoyl-[acp]_C16H29OSR + H+_H + NADPH_C21H30N7O17P3  (mitochondria)
   Genes: PICST_39084 or PICST_34892 or PICST_53084

954. Dihydrofolate:NAD+ oxidoreductase (r270)
   Dihydrofolate_C19H21N7O6 + NAD+_C21H28N7O14P2 <=> Folate_C19H19N7O6 + H+_H + NADH_C21H29N7O14P2  (mitochondria)
   Genes: PICST_82622

955. 5,6,7,8-Tetrahydrofolate:NAD+ oxidoreductase (r271)
   Folate_C19H19N7O6 + 2 H+_H + 2 NADH_C21H29N7O14P2 => Tetrahydrofolate_C19H23N7O6 + 2 NAD+_C21H28N7O14P2  (mitochondria)
   Genes: PICST_82622

956. 5,10-Methylenetetrahydrofolate:glycine hydroxymethyltransferase (r315)
   Glycine_C2H5NO2 + 5,10-Methylenetetrahydrofolate_C20H23N7O6 + H2O_H2O <=> Tetrahydrofolate_C19H23N7O6 + L-Serine_C3H7NO3  (mitochondria)
   Genes: PICST_78806

957. S-Aminomethyldihydrolipoylprotein:(6S)-tetrahydrofolate (r316)
   S-Aminomethyldihydrolipoylprotein_C9H19N2OS2R + Tetrahydrofolate_C19H23N7O6 => Dihydrolipoylprotein_C8H16NOS2R + 5,10-Methylenetetrahydrofolate_C20H23N7O6 + NH3_NH3  (mitochondria)
   Genes: PICST_83560

958. dihydrolipoylprotein:NAD+ oxidoreductase (r288)
   Dihydrolipoylprotein_C8H16NOS2R + NAD+_C21H28N7O14P2 => Lipoylprotein_C8H14NOS2R + H+_H + NADH_C21H29N7O14P2  (mitochondria)
   Genes: PICST_36951

959. glycine:lipoylprotein oxidoreductase (decarboxylating and (r254)
   Glycine_C2H5NO2 + Lipoylprotein_C8H14NOS2R => S-Aminomethyldihydrolipoylprotein_C9H19N2OS2R + CO2_CO2  (mitochondria)
   Genes: PICST_75631

960. 5,6,7,8-Tetrahydrofolate:NADP+ oxidoreductase (r272)
   Folate_C19H19N7O6 + 2 H+_H + 2 NADH_C21H29N7O14P2 => Tetrahydrofolate_C19H23N7O6 + 2 NAD+_C21H28N7O14P2  (mitochondria)
   Genes: PICST_82622

961. (S)-malate:NAD+ oxidoreductase (decarboxylating) (r73)
   NAD+_C21H28N7O14P2 + (S)-Malate_C4H6O5 => Pyruvate_C3H4O3 + H+_H + CO2_CO2 + NADH_C21H29N7O14P2  (mitochondria)
   Genes: PICST_89732

962. pyruvate:pyruvate acetaldehydetransferase (decarboxylating); (r330)
   2 Pyruvate_C3H4O3 => CO2_CO2 + 2-Acetolactate_C5H8O4  (mitochondria)
   Genes: PICST_44973 and PICST_80460

963. 2-Acetolactate methylmutase (r91)
   2-Acetolactate_C5H8O4 => 3-Hydroxy-3-methyl-2-oxobutanoic acid_C5H8O4  (mitochondria)
   Genes: PICST_78299

964. pyruvate:pyruvate acetaldehydetransferase (decarboxylating); (r331)
   2 Pyruvate_C3H4O3 => CO2_CO2 + 2-Acetolactate_C5H8O4  (mitochondria)
   Genes: PICST_44973 and PICST_80460

965. 2-Acetolactate pyruvate-lyase (carboxylating) (r332)
   Pyruvate_C3H4O3 + 2-(alpha-Hydroxyethyl)thiamine diphosphate_C14H23N4O8P2S => Thiamin diphosphate_C12H19N4O7P2S + 2-Acetolactate_C5H8O4  (mitochondria)
   Genes: PICST_44973 and PICST_80460

966. 3-methyl-2-oxobutanoate dehydrogenase (r185)
   4-Methyl-2-oxopentanoate_C6H10O3 + Thiamin diphosphate_C12H19N4O7P2S => 3-Methyl-1-hydroxybutyl-ThPP_C17H29N4O8P2S + CO2_CO2  (mitochondria)

967. 3-methyl-2-oxobutanoate dehydrogenase (r186)
   3-Methyl-1-hydroxybutyl-ThPP_C17H29N4O8P2S + Enzyme N6-(lipoyl)lysine_C8H14NOS2R => [Dihydrolipoyllysine-residue (2-methylpropanoyl)transferase] S-(3-methylbutanoyl)dihydrolipoyllysine_C13H24NO2S2R + Thiamin diphosphate_C12H19N4O7P2S  (mitochondria)

968. (2S,3R)-3-hydroxybutane-1,2,3-tricarboxylate pyruvate-lyase (r877)
   (2S,3R)-3-Hydroxybutane-1,2,3-tricarboxylate_C7H10O7 <=> Pyruvate_C3H4O3 + Succinate_C4H6O4  (mitochondria)
   Genes: PICST_57236

969. protein N6-(dihydrolipoyl)lysine:NAD+ oxidoreductase (r287)
   Enzyme N6-(dihydrolipoyl)lysine_C8H16NOS2R + NAD+_C21H28N7O14P2 <=> H+_H + Enzyme N6-(lipoyl)lysine_C8H14NOS2R + NADH_C21H29N7O14P2  (mitochondria)
   Genes: PICST_36951

970. glutathione:NAD+ oxidoreductase (r290)
   Glutathione disulfide_C20H32N6O12S2 + H+_H + NADPH_C21H30N7O17P3 => 2 Glutathione_C10H17N3O6S + NADP+_C21H29N7O17P3  (mitochondria)
   Genes: PICST_40145 or PICST_42900

971. 5,10-methylenetetrahydrofolate:NAD+ oxidoreductase (r263)
   5,10-Methylenetetrahydrofolate_C20H23N7O6 + NADP+_C21H29N7O17P3 <=> 5,10-Methenyltetrahydrofolate_C20H22N7O6 + NADPH_C21H30N7O17P3  (mitochondria)
   Genes: PICST_73792 or PICST_80013 or PICST_88119

972. S-Aminomethyldihydrolipoylprotein:(6S)-tetrahydrofolate (r318)
   5,10-Methenyltetrahydrofolate_C20H22N7O6 + H2O_H2O => 5-Formyltetrahydrofolate_C20H23N7O7  (mitochondria)
   Genes: PICST_83560

973. 5-Formyltetrahydrofolate cyclo-ligase (ADP-forming) (r1056)
   5-Formyltetrahydrofolate_C20H23N7O7 + H+_H + ATP_C10H16N5O13P3 => 5,10-Methenyltetrahydrofolate_C20H22N7O6 + ADP_C10H15N5O10P2 + Orthophosphate_H3PO4  (mitochondria)

974. 10-formyltetrahydrofolate:NADP+ oxidoreductase (r274)
   10-Formyltetrahydrofolate_C20H23N7O7 + H2O_H2O + NADP+_C21H29N7O17P3 => Tetrahydrofolate_C19H23N7O6 + H+_H + CO2_CO2 + NADPH_C21H30N7O17P3  (mitochondria)

975. Alternative oxidase (r1084)
   2 H+_H + Ubiquinol + 0.5 Oxygen_O2 => H2O_H2O + Ubiquinone  (mitochondria)
   Genes: AOX_PICST

976. Oleoyl-[acyl-carrier protein] hydrolase (r415)
   Hexadecanoyl-[acp]_C16H31OSR + H2O_H2O => Acyl-carrier protein_HSR + Hexadecanoic acid_C16H32O2  (mitochondria)
   Genes: PICST_80966 and PICST_85125

977. Dodecanoyl-[acyl-carrier-protein] hydrolase (r416)
   Dodecanoyl-[acyl-carrier protein]_C12H23OSR + H2O_H2O => Acyl-carrier protein_HSR + Dodecanoic acid_C12H24O2  (mitochondria)
   Genes: PICST_80966 and PICST_85125

978. Tetradecanoyl-[acyl-carrier-protein] hydrolase (r417)
   Tetradecanoyl-[acp]_C14H27OSR + H2O_H2O => Acyl-carrier protein_HSR + Tetradecanoic acid_C14H28O2  (mitochondria)
   Genes: PICST_80966 and PICST_85125

979. acetyl-CoA:oxaloacetate C-acetyltransferase (thioester-hydrolysing) (r425)
   Acetyl-CoA_C23H38N7O17P3S + Oxaloacetate_C4H4O5 + H2O_H2O => CoA_C21H36N7O16P3S + Citrate_C6H8O7  (mitochondria)
   Genes: PICST_85554

980. Acetyl-CoA:L-homoserine O-acetyltransferase (r392)
   L-Homoserine_C4H9NO3 + Acetyl-CoA_C23H38N7O17P3S <=> O-Acetyl-L-homoserine_C6H11NO4 + CoA_C21H36N7O16P3S  (mitochondria)
   Genes: PICST_30795 or PICST_76901

981. succinyl-CoA:enzyme N6-(dihydrolipoyl)lysine S-succinyltransferase (r412)
   CoA_C21H36N7O16P3S + [Dihydrolipoyllysine-residue succinyltransferase] S-succinyldihydrolipoyllysine_C12H20NO4S2R => Enzyme N6-(dihydrolipoyl)lysine_C8H16NOS2R + Succinyl-CoA_C25H40N7O19P3S  (mitochondria)
   Genes: PICST_68297

982. citrate hydroxymutase (r913)
   Citrate_C6H8O7 <=> Isocitrate_C6H8O7  (mitochondria)
   Genes: PICST_85181 and PICST_90724

983. Isocitrate:NADP+ oxidoreductase (r76)
   NAD+_C21H28N7O14P2 + Isocitrate_C6H8O7 => H+_H + NADH_C21H29N7O14P2 + Oxalosuccinate_C6H6O7  (mitochondria)
   Genes: PICST_42313 or PICST_72104

984. ATP:NADH 2'-phosphotransferase (r590)
   NADH_C21H29N7O14P2 + ATP_C10H16N5O13P3 => ADP_C10H15N5O10P2 + NADPH_C21H30N7O17P3  (mitochondria)
   Genes: PICST_53028

985. oxalosuccinate carboxy-lyase (2-oxoglutarate-forming) (r77)
   Oxalosuccinate_C6H6O7 => CO2_CO2 + 2-Oxoglutarate_C5H6O5  (mitochondria)
   Genes: PICST_42313 or PICST_72104

986. L-Aspartate:2-oxoglutarate aminotransferase (r519)
   2-Oxoglutarate_C5H6O5 + L-Aspartate_C4H7NO4 <=> Oxaloacetate_C4H4O5 + L-Glutamate_C5H9NO4  (mitochondria)
   Genes: PICST_51039

987. N2-Acetyl-L-ornithine:L-glutamate N-acetyltransferase (r393)
   L-Glutamate_C5H9NO4 + N-Acetylornithine_C7H14N2O3 => N-Acetyl-L-glutamate_C7H11NO5 + L-Ornithine_C5H12N2O2  (mitochondria)
   Genes: PICST_60752

988. ATP:N-acetyl-L-glutamate 5-phosphotransferase (r602)
   ATP_C10H16N5O13P3 + N-Acetyl-L-glutamate_C7H11NO5 => ADP_C10H15N5O10P2 + N-Acetyl-L-glutamate 5-phosphate_C7H12NO8P  (mitochondria)
   Genes: PICST_55623

989. L-Glutamate:tRNA(Glu) ligase (AMP-forming) (r1012)
   tRNA(Glu) + ATP_C10H16N5O13P3 + L-Glutamate_C5H9NO4 => AMP_C10H14N5O7P + L-Glutamyl-tRNA(Glu) + Diphosphate_P2H4O7  (mitochondria)
   Genes: PICST_57984

990. Nicotinamide amidohydrolase (r788)
   Nicotinamide_C6H6N2O + H2O_H2O <=> NH3_NH3 + Nicotinate_C6H5NO2  (mitochondria)
   Genes: PICST_33075

991. Nicotinate D-ribonucleotide:diphosphate phosphoribosyltransferase (r478)
   Nicotinate_C6H5NO2 + 5-Phospho-alpha-D-ribose 1-diphosphate_C5H13O14P3 => Nicotinate D-ribonucleotide_C11H15NO9P + Diphosphate_P2H4O7  (mitochondria)

992. ATP:nicotinamide-nucleotide adenylyltransferase (r633)
   Nicotinate D-ribonucleotide_C11H15NO9P + ATP_C10H16N5O13P3 => Deamino-NAD+_C21H27N6O15P2 + Diphosphate_P2H4O7  (mitochondria)
   Genes: PICST_81173

993. Deamido-NAD+:L-glutamine amido-ligase (AMP-forming) (r1065)
   L-Glutamine_C5H10N2O3 + Deamino-NAD+_C21H27N6O15P2 + ATP_C10H16N5O13P3 + H2O_H2O => AMP_C10H14N5O7P + NAD+_C21H28N7O14P2 + Diphosphate_P2H4O7 + L-Glutamate_C5H9NO4  (mitochondria)

994. L-proline:(acceptor) oxidoreductase (r279)
   L-Proline_C5H9NO2 + NAD+_C21H28N7O14P2 => H+_H + NADH_C21H29N7O14P2 + (S)-1-Pyrroline-5-carboxylate_C5H7NO2  (mitochondria)
   Genes: PICST_84147

995. Non enzymatic (r1080)
   L-Glutamate 5-semialdehyde_C5H9NO3 <=> H2O_H2O + (S)-1-Pyrroline-5-carboxylate_C5H7NO2  (mitochondria)

996. ATPase (r822)
   ATP_C10H16N5O13P3 + H2O_H2O => ADP_C10H15N5O10P2 + Orthophosphate_H3PO4  (mitochondria)

997. NAD+ phosphohydrolase (r839)
   NAD+_C21H28N7O14P2 + H2O_H2O => AMP_C10H14N5O7P + Nicotinamide D-ribonucleotide_C11H15N2O8P  (mitochondria)

998. ATP:nicotinamide-nucleotide adenylyltransferase (r632)
   Nicotinamide D-ribonucleotide_C11H15N2O8P + ATP_C10H16N5O13P3 => NAD+_C21H28N7O14P2 + Diphosphate_P2H4O7  (mitochondria)
   Genes: PICST_81173

999. ATP:NAD+ 2'-phosphotransferase (r566)
   NAD+_C21H28N7O14P2 + ATP_C10H16N5O13P3 => ADP_C10H15N5O10P2 + NADP+_C21H29N7O17P3  (mitochondria)
   Genes: PICST_53028 or PICST_87580

1000. 2-Hydroxybutane-1,2,4-tricarboxylate hydro-lyase (r919)
   Homocitrate_C7H10O7 <=> Homo-cis-aconitate_C7H8O6 + H2O_H2O  (mitochondria)
   Genes: PICST_88705

1001. Homoisocitrate hydro-lyase (r920)
   Homoisocitrate_C7H10O7 <=> Homo-cis-aconitate_C7H8O6 + H2O_H2O  (mitochondria)
   Genes: PICST_88705

1002. (2S,3R)-3-Hydroxybutane-1,2,3-tricarboxylate hydro-lyase (r950)
   (2S,3R)-3-Hydroxybutane-1,2,3-tricarboxylate_C7H10O7 <=> (Z)-But-2-ene-1,2,3-tricarboxylate_C7H8O6 + H2O_H2O  (mitochondria)

1003. Asp-tRNA(Asn):L-glutamine amido-ligase (ADP-forming) (r1072)
   L-Glutamine_C5H10N2O3 + L-Aspartyl-tRNA(Asn) + ATP_C10H16N5O13P3 + H2O_H2O => L-Asparaginyl-tRNA(Asn) + ADP_C10H15N5O10P2 + Orthophosphate_H3PO4 + L-Glutamate_C5H9NO4  (mitochondria)
   Genes: PICST_52015

1004. Glu-tRNA(Gln):L-glutamine amido-ligase(ADP-forming) (r1074)
   L-Glutamine_C5H10N2O3 + L-Glutamyl-tRNA(Gln) + ATP_C10H16N5O13P3 + H2O_H2O => Glutaminyl-tRNA + ADP_C10H15N5O10P2 + Orthophosphate_H3PO4 + L-Glutamate_C5H9NO4  (mitochondria)
   Genes: PICST_52015

1005. 2-oxoglutarate dehydrogenase complex: oxoglutarate dehydrogenase (r179)
   Enzyme N6-(lipoyl)lysine_C8H14NOS2R + 3-Carboxy-1-hydroxypropyl-ThPP_C16H25N4O10P2S => Thiamin diphosphate_C12H19N4O7P2S + [Dihydrolipoyllysine-residue succinyltransferase] S-succinyldihydrolipoyllysine_C12H20NO4S2R  (mitochondria)
   Genes: PICST_79721

1006. L-Serine:tRNA(Ser) ligase (AMP-forming) (r1002)
   L-Serine_C3H7NO3 + tRNA(Ser) + ATP_C10H16N5O13P3 => AMP_C10H14N5O7P + L-Seryl-tRNA(Ser) + Diphosphate_P2H4O7  (mitochondria)
   Genes: PICST_60912

1007. L-serine:tRNASec ligase (AMP-forming) (r1003)
   L-Serine_C3H7NO3 + tRNA(Sec) + ATP_C10H16N5O13P3 => AMP_C10H14N5O7P + L-Seryl-tRNA(Sec) + Diphosphate_P2H4O7  (mitochondria)
   Genes: PICST_60912

1008. Decanoyl-[acyl-carrier protein]:malonyl-[acyl-carrier-protein] (r365)
   Malonyl-[acyl-carrier protein]_C3H3O3SR + Decanoyl-[acp]_C10H19OSR => Acyl-carrier protein_HSR + 3-Oxododecanoyl-[acp]_C12H21O2SR + CO2_CO2  (mitochondria)
   Genes: PICST_64208

1009. Tetradecanoyl-[acyl-carrier protein]:malonyl-[acyl-carrier-protein] (r366)
   Malonyl-[acyl-carrier protein]_C3H3O3SR + Tetradecanoyl-[acp]_C14H27OSR => Acyl-carrier protein_HSR + 3-Oxohexadecanoyl-[acp]_C16H29O2SR + CO2_CO2  (mitochondria)
   Genes: PICST_64208

1010. acyl-[acyl-carrier-protein]:malonyl-[acyl-carrier-protein] (r367)
   Malonyl-[acyl-carrier protein]_C3H3O3SR + Hexadecanoyl-[acp]_C16H31OSR => Acyl-carrier protein_HSR + 3-Oxostearoyl-[acp]_C18H33O2SR + CO2_CO2  (mitochondria)
   Genes: PICST_64208

1011. (S)-2-Aceto-2-hydroxybutanoate pyruvate-lyase (carboxylating) (r333)
   2-Oxobutanoate_C4H6O3 + 2-(alpha-Hydroxyethyl)thiamine diphosphate_C14H23N4O8P2S => (S)-2-Aceto-2-hydroxybutanoate_C6H10O4 + Thiamin diphosphate_C12H19N4O7P2S  (mitochondria)
   Genes: PICST_44973 and PICST_80460

1012. (R)-2,3-Dihydroxy-3-methylpentanoate:NADP+ oxidoreductase (r90)
   (S)-2-Aceto-2-hydroxybutanoate_C6H10O4 => (R)-3-Hydroxy-3-methyl-2-oxopentanoate_C6H10O4  (mitochondria)
   Genes: PICST_78299

1013. (S)-Lactate:ferricytochrome-c 2-oxidoreductase (r100)
   2 Ferricytochrome c_C42H44FeN8O8S2R4 + (R)-Lactate_C3H6O3 => 2 Ferrocytochrome c_C42H44FeN8O8S2R4 + Pyruvate_C3H4O3 + 2 H+_H  (mitochondria)
   Genes: PICST_89565 or PICST_31583 or PICST_52647

1014. Electron-transferring-flavoprotein:ubiquinone oxidoreductase (r277)
   Reduced electron-transferring flavoprotein + Ubiquinone <=> Electron-transferring flavoprotein + Ubiquinol  (mitochondria)
   Genes: PICST_49344

1015. octanoyl-[acp]:protein N6-octanoyltransferase (r368)
   Octanoyl-[acp]_C8H15OSR + Apoprotein_NH2R => Acyl-carrier protein_HSR + Enzyme N6-(octanoyl)lysine  (mitochondria)
   Genes: PICST_62311

1016. protein N6-(octanoyl)lysine:sulfur sulfurtransferase (r678)
   Enzyme N6-(octanoyl)lysine + 2 Sulfur_S + 2 S-Adenosyl-L-methionine_C15H22N6O5S => 2 L-Methionine_C5H11NO2S + 2 5'-Deoxyadenosine_C10H13N5O3 + Enzyme N6-(lipoyl)lysine_C8H14NOS2R  (mitochondria)
   Genes: PICST_86231

1017. L-Methionine:tRNAMet ligase (AMP-forming) (r1000)
   L-Methionine_C5H11NO2S + tRNA(Met) + ATP_C10H16N5O13P3 => AMP_C10H14N5O7P + L-Methionyl-tRNA + Diphosphate_P2H4O7  (mitochondria)
   Genes: PICST_81660

1018. 10-Formyltetrahydrofolate:L-methionyl-tRNA N-formyltransferase (r324)
   10-Formyltetrahydrofolate_C20H23N7O7 + L-Methionyl-tRNA => Tetrahydrofolate_C19H23N7O6 + N-Formylmethionyl-tRNA  (mitochondria)
   Genes: PICST_52982

1019. Glycosyltransferases (r437)
   GDP-D-mannose_C16H25N5O16P2 + G00004 => GDP_C10H15N5O11P2 + G00005  (cytosol)
   Genes: PICST_45091 or PICST_54201 or PICST_72561 or PICST_76016 or PICST_53938 or PICST_34399 or PICST_54322 or PICST_29656 or PICST_58858 or PICST_53825 or PICST_73033 or PICST_75433 or PICST_29880 or PICST_51290 or PICST_51290 or PICST_73033 or PICST_43096 or PICST_83561 or PICST_71165

1020. dolichyl-diphosphooligosaccharide---protein glycotransferase (r446)
   Protein asparagine_C5H7N3O3R2 + G00008 => Dolichyl diphosphate + G00009  (cytosol)
   Genes: PICST_82607 or PICST_86222

1021. Coq2 (r492)
   all-trans-Hexaprenyl diphosphate_C30H52O7P2 + 4-Hydroxybenzoate_C7H6O3 => 3-Hexaprenyl-4-hydroxybenzoate_C37H54O3 + Diphosphate_P2H4O7  (mitochondria)

1022. Enzyme not yet characterized (r1278)
   3-Hexaprenyl-4-hydroxybenzoate_C37H54O3 + Oxygen_O2 => 3-Hexaprenyl-4,5-dihydroxybenzoate_C37H54O4  (mitochondria)

1023. Coq3 (r300)
   S-Adenosyl-L-methionine_C15H22N6O5S + 3-Hexaprenyl-4,5-dihydroxybenzoate_C37H54O4 => S-Adenosyl-L-homocysteine_C14H20N6O5S + 3-Hexaprenyl-4-hydroxy-5-methoxybenzoate_C38H56O4 + H+_H  (mitochondria)
   Genes: PICST_31991

1024. 3-Hexaprenyl-4-hydroxy-5-methoxybenzoate (r1279)
   3-Hexaprenyl-4-hydroxy-5-methoxybenzoate_C38H56O4 => 2-Hexaprenyl-6-methoxyphenol_C37H56O2 + CO2_CO2  (mitochondria)

1025. Coq5 (r1280)
   2-Hexaprenyl-6-methoxyphenol_C37H56O2 + Oxygen_O2 => 2-Hexaprenyl-6-methoxy-1,4-benzoquinone_C37H54O3 + H2O_H2O  (mitochondria)

1026. ubiquinone/menaquinone biosynthesis methyltransferase (r296)
   S-Adenosyl-L-methionine_C15H22N6O5S + 2-Hexaprenyl-6-methoxy-1,4-benzoquinone_C37H54O3 => S-Adenosyl-L-homocysteine_C14H20N6O5S + 2-Hexaprenyl-3-methyl-6-methoxy-1,4-benzoquinone_C38H56O3  (mitochondria)
   Genes: PICST_71892

1027. O3-acetyl-L-serine:hydrogen-sulfide (r508)
   O-Acetyl-L-serine_C5H9NO4 + Hydrogen sulfide_H2S => L-Cysteine_C3H7NO2S + Acetate_C2H4O2  (mitochondria)
   Genes: PICST_30734 or PICST_59891

1028. L-cysteine:[ThiI] sulfurtransferase (r677)
   L-Cysteine_C3H7NO2S + [Enzyme]-cysteine_C4H6N2O2SR2 => L-Alanine_C3H7NO2 + [Enzyme]-S-sulfanylcysteine_C4H6N2O2S2R2  (mitochondria)
   Genes: PICST_85588

1029. L-Alanine:tRNA(Ala) ligase (AMP-forming) (r1034)
   L-Alanine_C3H7NO2 + tRNA(Ala) + ATP_C10H16N5O13P3 => AMP_C10H14N5O7P + L-Alanyl-tRNA + Diphosphate_P2H4O7  (mitochondria)

1030. L-Cysteine:tRNA(Cys) ligase (AMP-forming) (r1011)
   L-Cysteine_C3H7NO2S + tRNA(Cys) + ATP_C10H16N5O13P3 => AMP_C10H14N5O7P + L-Cysteinyl-tRNA(Cys) + Diphosphate_P2H4O7  (mitochondria)

1031. Transferring phosphorus-containing groups (r547)
   Nicotinate D-ribonucleoside_C11H14NO6 + ATP_C10H16N5O13P3 => Nicotinate D-ribonucleotide_C11H15NO9P + ADP_C10H15N5O10P2  (mitochondria)

1032. Transferases (r548)
   Nicotinate D-ribonucleoside_C11H14NO6 + ATP_C10H16N5O13P3 => Nicotinate D-ribonucleotide_C11H15NO9P + ADP_C10H15N5O10P2  (mitochondria)

1033. octanoyl-[acp]:sulfur sulfurtransferase (r679)
   Octanoyl-[acp]_C8H15OSR + 2 Sulfur_S + 2 S-Adenosyl-L-methionine_C15H22N6O5S => 2 L-Methionine_C5H11NO2S + 2 5'-Deoxyadenosine_C10H13N5O3 + Lipoyl-[acp]_C8H13OS3R  (mitochondria)
   Genes: PICST_86231

1034. lipoyl-[acp]:protein N6-lipoyltransferase (r369)
   Apoprotein_NH2R + Lipoyl-[acp]_C8H13OS3R => Acyl-carrier protein_HSR + Enzyme N6-(lipoyl)lysine_C8H14NOS2R  (mitochondria)
   Genes: PICST_62311

1035. 1-Acyl-sn-glycero-3-phosphoethanolamine aldehydohydrolase (r692)
   H2O_H2O + 1-Acyl-sn-glycero-3-phosphoethanolamine => 0.3415 (9Z)-Octadecenoic acid_C18H34O2 + sn-glycero-3-Phosphoethanolamine + 0.167 Hexadecanoic acid + 0.0305 Octadecanoic acid + 0.293 (9Z,12Z)-Octadecadienoic acid + 0.1265 (9Z,12Z,15Z)-Octadecatrienoic acid  (extracellular)
   Genes: PICST_48846 or PICST_69971 or PICST_81360 or PICST_82807

1036. Chitin amidohydrolase (r796)
   H2O_H2O + Chitin => Chitosan + Acetate_C2H4O2  (extracellular)
   Genes: PICST_43807

1037. orotidine-5'-phosphate carboxy-lyase (UMP-forming) (r855)
   Orotidine 5'-phosphate_C10H13N2O11P => CO2_CO2 + UMP_C9H13N2O9P  (cytosol)
   Genes: PICST_50417

1038. Uroporphyrinogen I carboxy-lyase (r860)
   Uroporphyrinogen I_C40H44N4O16 => 4 CO2_CO2 + Coproporphyrinogen I_C36H44N4O8  (cytosol)
   Genes: PICST_46716

1039. Phsophatidyl-L-serine carboxy-lyase (r867)
   Phosphatidylserine_C8H12NO10PR2 => Phosphatidylethanolamine_C7H12NO8PR2 + CO2_CO2  (mitochondria)
   Genes: PICST_32693

1040. 5-aminolevulinate hydro-lyase (adding 5-aminolevulinate and (r912)
   2 5-Aminolevulinate_C5H9NO3 => 2 H2O_H2O + Porphobilinogen_C10H14N2O4  (cytosol)
   Genes: PICST_54024

1041. (3R)-3-Hydroxybutanoyl-[acyl-carrier-protein] hydro-lyase (r923)
   (3R)-3-Hydroxybutanoyl-[acyl-carrier protein]_C4H7O2SR => But-2-enoyl-[acyl-carrier protein]_C4H5OSR + H2O_H2O  (cytosol)
   Genes: PICST_80966 and PICST_85125

1042. (3R)-3-Hydroxybutanoyl-[acyl-carrier-protein] hydro-lyase (r924)
   (R)-3-Hydroxyhexanoyl-[acp]_C6H11O2SR => trans-Hex-2-enoyl-[acp]_C6H9OSR + H2O_H2O  (cytosol)
   Genes: PICST_80966 and PICST_85125

1043. (3R)-3-Hydroxybutanoyl-[acyl-carrier-protein] hydro-lyase (r925)
   (3R)-3-Hydroxyoctanoyl-[acyl-carrier protein]_C8H15O2SR => trans-Oct-2-enoyl-[acp]_C8H13OSR + H2O_H2O  (cytosol)
   Genes: PICST_80966 and PICST_85125

1044. (3R)-3-Hydroxybutanoyl-[acyl-carrier-protein] hydro-lyase (r926)
   (3R)-3-Hydroxydecanoyl-[acyl-carrier protein]_C10H19O2SR => trans-Dec-2-enoyl-[acp]_C10H17OSR + H2O_H2O  (cytosol)
   Genes: PICST_80966 and PICST_85125

1045. (3R)-3-Hydroxybutanoyl-[acyl-carrier-protein] hydro-lyase (r927)
   (R)-3-Hydroxydodecanoyl-[acp]_C12H23O2SR => trans-Dodec-2-enoyl-[acp]_C12H21OSR + H2O_H2O  (cytosol)
   Genes: PICST_80966 and PICST_85125

1046. (3R)-3-Hydroxypalmitoyl-[acyl-carrier-protein] hydro-lyase (r928)
   (3R)-3-Hydroxytetradecanoyl-[acyl-carrier protein]_C14H27O2SR => trans-Tetradec-2-enoyl-[acp]_C14H25OSR + H2O_H2O  (cytosol)
   Genes: PICST_80966 and PICST_85125

1047. (3R)-3-Hydroxypalmitoyl-[acyl-carrier-protein] hydro-lyase (r929)
   (3R)-3-Hydroxypalmitoyl-[acyl-carrier protein]_C16H31O2SR => trans-Hexadec-2-enoyl-[acp]_C16H29OSR + H2O_H2O  (cytosol)
   Genes: PICST_80966 and PICST_85125

1048. (3R)-3-Hydroxybutanoyl-[acyl-carrier-protein] hydro-lyase (r931)
   (3R)-3-Hydroxybutanoyl-[acyl-carrier protein]_C4H7O2SR => But-2-enoyl-[acyl-carrier protein]_C4H5OSR + H2O_H2O  (mitochondria)

1049. (3R)-3-Hydroxybutanoyl-[acyl-carrier-protein] hydro-lyase (r932)
   (3R)-3-Hydroxybutanoyl-[acyl-carrier protein]_C4H7O2SR => But-2-enoyl-[acyl-carrier protein]_C4H5OSR + H2O_H2O  (mitochondria)

1050. (3R)-3-Hydroxypalmitoyl-[acyl-carrier-protein] hydro-lyase (r933)
   (3R)-3-Hydroxytetradecanoyl-[acyl-carrier protein]_C14H27O2SR => trans-Tetradec-2-enoyl-[acp]_C14H25OSR + H2O_H2O  (mitochondria)

1051. (3R)-3-Hydroxypalmitoyl-[acyl-carrier-protein] hydro-lyase (r934)
   (3R)-3-Hydroxytetradecanoyl-[acyl-carrier protein]_C14H27O2SR => trans-Tetradec-2-enoyl-[acp]_C14H25OSR + H2O_H2O  (mitochondria)

1052. (3R)-3-Hydroxybutanoyl-[acyl-carrier-protein] hydro-lyase (r935)
   (3R)-3-Hydroxybutanoyl-[acyl-carrier protein]_C4H7O2SR => But-2-enoyl-[acyl-carrier protein]_C4H5OSR + H2O_H2O  (mitochondria)

1053. (3R)-3-Hydroxybutanoyl-[acyl-carrier-protein] hydro-lyase (r936)
   (3R)-3-Hydroxybutanoyl-[acyl-carrier protein]_C4H7O2SR => But-2-enoyl-[acyl-carrier protein]_C4H5OSR + H2O_H2O  (mitochondria)

1054. (3R)-3-Hydroxybutanoyl-[acyl-carrier-protein] hydro-lyase (r937)
   (R)-3-Hydroxyhexanoyl-[acp]_C6H11O2SR => trans-Hex-2-enoyl-[acp]_C6H9OSR + H2O_H2O  (mitochondria)

1055. (3R)-3-Hydroxybutanoyl-[acyl-carrier-protein] hydro-lyase (r938)
   (3R)-3-Hydroxyoctanoyl-[acyl-carrier protein]_C8H15O2SR => trans-Oct-2-enoyl-[acp]_C8H13OSR + H2O_H2O  (mitochondria)

1056. (3R)-3-Hydroxybutanoyl-[acyl-carrier-protein] hydro-lyase (r939)
   (3R)-3-Hydroxydecanoyl-[acyl-carrier protein]_C10H19O2SR => trans-Dec-2-enoyl-[acp]_C10H17OSR + H2O_H2O  (mitochondria)

1057. (3R)-3-Hydroxybutanoyl-[acyl-carrier-protein] hydro-lyase (r940)
   (R)-3-Hydroxydodecanoyl-[acp]_C12H23O2SR => trans-Dodec-2-enoyl-[acp]_C12H21OSR + H2O_H2O  (mitochondria)

1058. (3R)-3-Hydroxypalmitoyl-[acyl-carrier-protein] hydro-lyase (r941)
   (3R)-3-Hydroxypalmitoyl-[acyl-carrier protein]_C16H31O2SR => trans-Hexadec-2-enoyl-[acp]_C16H29OSR + H2O_H2O  (mitochondria)

1059. 2-Hydroxybutane-1,2,3-tricarboxylate hydro-lyase (r944)
   2-Methylcitrate_C7H10O7 => (Z)-But-2-ene-1,2,3-tricarboxylate_C7H8O6 + H2O_H2O  (mitochondria)
   Genes: PICST_43263

1060. (R)-2,3-Dihydroxy-3-methylpentanoate hydro-lyase (r948)
   (R)-2,3-Dihydroxy-3-methylpentanoate_C6H12O4 => (S)-3-Methyl-2-oxopentanoic acid_C6H10O3 + H2O_H2O  (cytosol)
   Genes: PICST_75802

1061. 2-Phospho-D-glycerate 2,3-phosphomutase (r986)
   2-Phospho-D-glycerate_C3H7O7P <=> 3-Phospho-D-glycerate_C3H7O7P  (cytosol)
   Genes: PICST_48292 or PICST_70394 or PICST_89865

1062. alpha-D-Glucose 1-phosphate 1,6-phosphomutase (r988)
   alpha-D-Glucose 1-phosphate_C6H13O9P <=> alpha-D-Glucose 6-phosphate_C6H13O9P  (cytosol)
   Genes: PICST_77218 or PICST_91072

1063. 1D-myo-inositol-3-phosphate lyase (isomerizing) (r996)
   alpha-D-Glucose 6-phosphate_C6H13O9P => 1D-myo-Inositol 3-phosphate_C6H13O9P  (cytosol)
   Genes: PICST_29246

1064. tRNA-uridine uracilmutase (r991)
   tRNA uridine <=> tRNA pseudouridine  (cytosol)
   Genes: PICST_58964

1065. tRNA-uridine uracilmutase (r992)
   tRNA uridine <=> tRNA pseudouridine  (mitochondria)
   Genes: PICST_63360

1066. tRNA-uridine uracilmutase (r993)
   tRNA <=> tRNAP  (mitochondria)
   Genes: PICST_33477 or PICST_61490 or PICST_83606 or PICST_65944

1067. L-Tyrosine:tRNA(Tyr) ligase (AMP-forming) (r998)
   L-Tyrosine_C9H11NO3 + tRNA(Tyr) + ATP_C10H16N5O13P3 => AMP_C10H14N5O7P + L-Tyrosyl-tRNA(Tyr) + Diphosphate_P2H4O7  (mitochondria)
   Genes: PICST_31908

1068. L-Aspartate:tRNA(Asp) ligase (AMP-forming) (r1005)
   tRNA(Asp) + ATP_C10H16N5O13P3 + L-Aspartate_C4H7NO4 => AMP_C10H14N5O7P + L-Aspartyl-tRNA(Asp) + Diphosphate_P2H4O7  (mitochondria)
   Genes: PICST_61618

1069. Glycine:tRNA(Gly) ligase (AMP-forming) (r1007)
   Glycine_C2H5NO2 + tRNA(Gly) + ATP_C10H16N5O13P3 => AMP_C10H14N5O7P + Glycyl-tRNA(Gly) + Diphosphate_P2H4O7  (mitochondria)

1070. L-Proline:tRNA(Pro) ligase (AMP-forming) (r1009)
   L-Proline_C5H9NO2 + tRNA(Pro) + ATP_C10H16N5O13P3 => AMP_C10H14N5O7P + L-Prolyl-tRNA(Pro) + Diphosphate_P2H4O7  (mitochondria)
   Genes: PICST_84407

1071. L-Glutamine:tRNA(Gln) ligase (AMP-forming) (r1014)
   L-Glutamine_C5H10N2O3 + tRNA(Gln) + ATP_C10H16N5O13P3 => AMP_C10H14N5O7P + Glutaminyl-tRNA + Diphosphate_P2H4O7  (mitochondria)

1072. L-Arginine:tRNA(Arg) ligase (AMP-forming) (r1016)
   L-Arginine_C6H14N4O2 + tRNA(Arg) + ATP_C10H16N5O13P3 => AMP_C10H14N5O7P + L-Arginyl-tRNA(Arg) + Diphosphate_P2H4O7  (mitochondria)

1073. L-Tryptophan -tRNA(Trp) ligase (AMP-forming) (r1018)
   L-Tryptophan_C11H12N2O2 + tRNA(Trp) + ATP_C10H16N5O13P3 => AMP_C10H14N5O7P + L-Tryptophanyl-tRNA(Trp) + Diphosphate_P2H4O7  (mitochondria)
   Genes: PICST_46284

1074. L-Phenylalanine:tRNA(Ala) ligase (AMP-forming) (r1020)
   L-Phenylalanine_C9H11NO2 + tRNA(Phe) + ATP_C10H16N5O13P3 => AMP_C10H14N5O7P + L-Phenylalanyl-tRNA(Phe) + Diphosphate_P2H4O7  (mitochondria)
   Genes: PICST_55301

1075. L-Histidine:tRNA(His) ligase (AMP-forming) (r1022)
   L-Histidine_C6H9N3O2 + tRNA(His) + ATP_C10H16N5O13P3 => AMP_C10H14N5O7P + L-Histidyl-tRNA(His) + Diphosphate_P2H4O7  (mitochondria)

1076. L-Asparagine:tRNA(Asn) ligase (AMP-forming) (r1024)
   L-Asparagine_C4H8N2O3 + tRNA(Asn) + ATP_C10H16N5O13P3 => AMP_C10H14N5O7P + L-Asparaginyl-tRNA(Asn) + Diphosphate_P2H4O7  (mitochondria)
   Genes: PICST_84563

1077. L-Threonine:tRNA(Thr) ligase (AMP-forming) (r1026)
   L-Threonine_C4H9NO3 + tRNA(Thr) + ATP_C10H16N5O13P3 => AMP_C10H14N5O7P + L-Threonyl-tRNA(Thr) + Diphosphate_P2H4O7  (mitochondria)
   Genes: PICST_47981

1078. L-Leucine:tRNA(Leu) ligase (AMP-forming) (r1028)
   L-Leucine_C6H13NO2 + tRNA(Leu) + ATP_C10H16N5O13P3 => AMP_C10H14N5O7P + L-Leucyl-tRNA + Diphosphate_P2H4O7  (mitochondria)
   Genes: PICST_56543

1079. L-Isoleucine:tRNA(Ile) ligase (AMP-forming) (r1030)
   L-Isoleucine_C6H13NO2 + tRNA(Ile) + ATP_C10H16N5O13P3 => AMP_C10H14N5O7P + L-Isoleucyl-tRNA(Ile) + Diphosphate_P2H4O7  (mitochondria)
   Genes: PICST_63933

1080. L-Lysine:tRNALys ligase (AMP-forming) (r1032)
   L-Lysine_C6H14N2O2 + tRNA(Lys) + ATP_C10H16N5O13P3 => AMP_C10H14N5O7P + L-Lysyl-tRNA + Diphosphate_P2H4O7  (mitochondria)
   Genes: PICST_42797 or PICST_74513

1081. L-Valine:tRNAVal ligase (AMP-forming) (r1036)
   L-Valine_C5H11NO2 + tRNA(Val) + ATP_C10H16N5O13P3 => AMP_C10H14N5O7P + L-Valyl-tRNA(Val) + Diphosphate_P2H4O7  (mitochondria)
   Genes: PICST_72245

1082. Uptake of Inositol (inoIN)
   => myo-Inositol_C6H12O6  (cytosol)
   Genes: PICST_80454

1083. L-Arabinose permease (r1226)
   L-Arabinose (m862) => L-Arabinose (m861)  (cytosol)

1084. Coproporphyrinogen:oxygen oxidoreductase(decarboxylating) (r219)
   Oxygen_O2 + Coproporphyrinogen III_C36H44N4O8 => 2 CO2_CO2 + 2 H2O_H2O + Protoporphyrinogen IX_C34H40N4O4  (cytosol)
   Genes: PICST_64368

1085. 6,7-Dimethyl-8-(1-D-ribityl)lumazine:6,7-dimethyl-8-(1-D-ribityl)lumazine 2,3-butanediyltransferase (r516)
   2 6,7-Dimethyl-8-(1-D-ribityl)lumazine_C13H18N4O6 => 5-Amino-6-(1-D-ribitylamino)uracil_C9H16N4O6 + Riboflavin_C17H20N4O6  (cytosol)

1086. Uroporphyrinogen-III carboxy-lyase (r859)
   Uroporphyrinogen III_C40H44N4O16 => 4 CO2_CO2 + Coproporphyrinogen III_C36H44N4O8  (cytosol)
   Genes: PICST_46716

1087. (S)-2,3-Epoxysqualene mutase (cyclizing, lanosterol-forming) (r995)
   (S)-2,3-Epoxysqualene_C30H50O => Lanosterol_C30H50O  (cytosol)
   Genes: PICST_77382